# Carbon metabolism - Mycoplasma sp. (ex Biomphalaria glabrata)
KEGG pathway myg01200
Organism: Mycoplasma sp. (ex Biomphalaria glabrata) (Prokaryotes > Bacteria > Mycoplasmatota > Mycoplasma)
Genes are placed on KEGG's reference pathway by orthology. The organism may not use every step.
Class: Pathway map

## Glycolysis, core module involving three-carbon compounds (module M00002, complete in this genome)
Step 1: Glycerone phosphate <=> D-Glyceraldehyde 3-phosphate. D-Glyceraldehyde 3-phosphate <=> Glycerone phosphate (R01015, EC 5.3.1.1). Catalysed by triosephosphate isomerase (TIM): ASO20_02335.
Step 2: D-Glyceraldehyde 3-phosphate <=> 3-Phospho-D-glyceroyl phosphate. D-Glyceraldehyde 3-phosphate + Orthophosphate + NAD+ <=> 3-Phospho-D-glyceroyl phosphate + NADH + H+ (R01061, EC 1.2.1.12). Catalysed by glyceraldehyde 3-phosphate dehydrogenase (phosphorylating): ASO20_02320.
Step 3: 3-Phospho-D-glyceroyl phosphate <=> 3-Phospho-D-glycerate. ATP + 3-Phospho-D-glycerate <=> ADP + 3-Phospho-D-glyceroyl phosphate (R01512, EC 2.7.2.3). Catalysed by phosphoglycerate kinase: ASO20_02325.
Step 4: 3-Phospho-D-glycerate <=> 2-Phospho-D-glycerate. 2-Phospho-D-glycerate <=> 3-Phospho-D-glycerate (R01518, EC 5.4.2.12). Catalysed by 2,3-bisphosphoglycerate-independent phosphoglycerate mutase: ASO20_02340.
Step 5: 2-Phospho-D-glycerate <=> Phosphoenolpyruvate. 2-Phospho-D-glycerate <=> Phosphoenolpyruvate + H2O (R00658, EC 4.2.1.11). Catalysed by enolase 1/2/3: eno (ASO20_01045).
Step 6: Phosphoenolpyruvate => Pyruvate. ATP + Pyruvate <=> ADP + Phosphoenolpyruvate (R00200, EC 2.7.1.40). Catalysed by pyruvate kinase: ASO20_02350.

## Phosphate acetyltransferase-acetate kinase pathway, acetyl-CoA => acetate (module M00579, complete in this genome)
Step 1: Acetyl-CoA <=> Acetyl phosphate. Acetyl-CoA + Orthophosphate <=> CoA + Acetyl phosphate (R00230, EC 2.3.1.8). Catalysed by phosphate acetyltransferase: ASO20_01305.
Step 2: Acetyl phosphate <=> Acetate. ATP + Acetate <=> ADP + Acetyl phosphate (R00315, EC 2.7.2.1). Catalysed by acetate kinase: ASO20_02035.

## Glycolysis (Embden-Meyerhof pathway), glucose => pyruvate (module M00001, partly present)
Step 1: alpha-D-Glucose => alpha-D-Glucose 6-phosphate. ATP + alpha-D-Glucose <=> ADP + alpha-D-Glucose 6-phosphate (R01786, EC 2.7.1.2). Catalysed by glucokinase: ASO20_02595.
Step 2: alpha-D-Glucose 6-phosphate <=> D-Fructose 6-phosphate (R13199, EC 5.3.1.9). Catalysed by glucose-6-phosphate isomerase: ASO20_00880.
Step 3: D-Fructose 6-phosphate => D-Fructose 1,6-bisphosphate. ATP + D-Fructose 6-phosphate <=> ADP + D-Fructose 1,6-bisphosphate (R00756, EC 2.7.1.11). Catalysed by 6-phosphofructokinase 1: ASO20_02345.
Step 4: D-Fructose 1,6-bisphosphate <=> Glycerone phosphate + D-Glyceraldehyde 3-phosphate. Reaction R01068. No gene is listed for this step.
Step 5: Glycerone phosphate <=> D-Glyceraldehyde 3-phosphate. Reaction R01015 (ASO20_02335), as in step 1 of module M00002.
Step 6: D-Glyceraldehyde 3-phosphate <=> 3-Phospho-D-glyceroyl phosphate. Reaction R01061 (ASO20_02320), as in step 2 of module M00002.
Step 7: 3-Phospho-D-glyceroyl phosphate <=> 3-Phospho-D-glycerate. Reaction R01512 (ASO20_02325), as in step 3 of module M00002.
Step 8: 3-Phospho-D-glycerate <=> 2-Phospho-D-glycerate. Reaction R01518 (ASO20_02340), as in step 4 of module M00002.
Step 9: 2-Phospho-D-glycerate <=> Phosphoenolpyruvate. Reaction R00658 (eno), as in step 5 of module M00002.
Step 10: Phosphoenolpyruvate => Pyruvate. Reaction R00200 (ASO20_02350), as in step 6 of module M00002.

## Reductive pentose phosphate cycle (Calvin cycle) (module M00165, partly present)
Step 1: CO2 + D-Ribulose 1,5-bisphosphate => 3-Phospho-D-glycerate. Reaction R00024. No gene is listed for this step.
Step 2: 3-Phospho-D-glycerate <=> 3-Phospho-D-glyceroyl phosphate. Reaction R01512 (ASO20_02325), as in step 3 of module M00002.
Step 3: 3-Phospho-D-glyceroyl phosphate <=> D-Glyceraldehyde 3-phosphate. Reaction R01061 (ASO20_02320), as in step 2 of module M00002.
Step 4: D-Glyceraldehyde 3-phosphate <=> Glycerone phosphate. Reaction R01015 (ASO20_02335), as in step 1 of module M00002.
Step 5: D-Glyceraldehyde 3-phosphate + Glycerone phosphate <=> D-Fructose 1,6-bisphosphate. Reaction R01068. No gene is listed for this step.
Step 6: D-Fructose 1,6-bisphosphate => D-Fructose 6-phosphate. D-Fructose 1,6-bisphosphate + H2O <=> D-Fructose 6-phosphate + Orthophosphate (R00762, EC 3.1.3.11). Catalysed by fructose-1,6-bisphosphatase II: ASO20_01670.
Step 7: D-Fructose 6-phosphate + D-Glyceraldehyde 3-phosphate <=> D-Erythrose 4-phosphate + D-Xylulose 5-phosphate (R01067, EC 2.2.1.1). Catalysed by transketolase: ASO20_00345, ASO20_00350.
Step 8: D-Erythrose 4-phosphate + Glycerone phosphate => Sedoheptulose 1,7-bisphosphate. Reaction R01829. No gene is listed for this step.
Step 9: From the product of step 7: D-Erythrose 4-phosphate + D-Fructose 6-phosphate <=> Sedoheptulose 7-phosphate + D-Glyceraldehyde 3-phosphate. Reaction R08575. No gene is listed for this step.
Step 10: From the product of step 8: Sedoheptulose 1,7-bisphosphate => Sedoheptulose 7-phosphate. Reaction R01845. No gene is listed for this step.
Step 11: Sedoheptulose 7-phosphate + D-Glyceraldehyde 3-phosphate <=> D-Ribose 5-phosphate + D-Xylulose 5-phosphate (R01641, EC 2.2.1.1). Catalysed by transketolase: ASO20_00345, ASO20_00350.
Step 12: D-Ribose 5-phosphate <=> D-Ribulose 5-phosphate. Reaction R01056. No gene is listed for this step.
Step 13: From the product of step 11: D-Xylulose 5-phosphate <=> D-Ribulose 5-phosphate. D-Ribulose 5-phosphate <=> D-Xylulose 5-phosphate (R01529, EC 5.1.3.1). Catalysed by ribulose-phosphate 3-epimerase: ASO20_00715.
Step 14: D-Ribulose 5-phosphate => D-Ribulose 1,5-bisphosphate. Reaction R01523. No gene is listed for this step.

## Further reactions
* Acetyl-CoA <=> Pyruvate. 2 Reduced ferredoxin + Acetyl-CoA + CO2 + 2 H+ <=> 2 Oxidized ferredoxin + Pyruvate + CoA (R01196, EC 1.2.7.1). Catalysed by pyruvate-ferredoxin/flavodoxin oxidoreductase: ASO20_02040.
* Acetyl-CoA <=> Pyruvate. Pyruvate + CoA + Oxidized flavodoxin <=> Acetyl-CoA + CO2 + Reduced flavodoxin (R10866, EC 1.2.8.1). Catalysed by pyruvate-ferredoxin/flavodoxin oxidoreductase: ASO20_02040.
* Glycine => L-Serine. 5,10-Methylenetetrahydrofolate + Glycine + H2O <=> Tetrahydrofolate + L-Serine (R00945, EC 2.1.2.1). Catalysed by glycine hydroxymethyltransferase: glyA (ASO20_01380).
* 10-Formyltetrahydrofolate => 5,10-Methenyltetrahydrofolate. 5,10-Methenyltetrahydrofolate + H2O <=> 10-Formyltetrahydrofolate + H+ (R01655, EC 3.5.4.9). Catalysed by methylenetetrahydrofolate dehydrogenase (NADP+) / methenyltetrahydrofolate cyclohydrolase: ASO20_01085.
* 5,10-Methenyltetrahydrofolate => 5,10-Methylenetetrahydrofolate. 5,10-Methylenetetrahydrofolate + NADP+ <=> 5,10-Methenyltetrahydrofolate + NADPH (R01220, EC 1.5.1.5). Catalysed by methylenetetrahydrofolate dehydrogenase (NADP+) / methenyltetrahydrofolate cyclohydrolase: ASO20_01085.
* D-Ribose 5-phosphate <=> 5-Phospho-alpha-D-ribose 1-diphosphate. ATP + D-Ribose 5-phosphate <=> AMP + 5-Phospho-alpha-D-ribose 1-diphosphate (R01049, EC 2.7.6.1). Catalysed by ribose-phosphate pyrophosphokinase: ASO20_01605.
* D-Glyceraldehyde 3-phosphate => 3-Phospho-D-glycerate. D-Glyceraldehyde 3-phosphate + NADP+ + H2O <=> 3-Phospho-D-glycerate + NADPH + H+ (R01058, EC 1.2.1.9). Catalysed by glyceraldehyde-3-phosphate dehydrogenase (NADP+): ASO20_02555.
* alpha-D-Glucose 6-phosphate <=> beta-D-Fructose 6-phosphate (R02740, EC 5.3.1.9). Catalysed by glucose-6-phosphate isomerase: ASO20_00880.

## Modules complete in this genome
* Glycolysis, core module involving three-carbon compounds (M00002)
* PRPP biosynthesis, ribose-5P => PRPP (M00005)
* Phosphate acetyltransferase-acetate kinase pathway, acetyl-CoA => acetate (M00579)
* Pyruvate oxidation, pyruvate => acetyl-CoA (M00307)
